One subsystem of Path2Models BMID000000141474, a genome-scale metabolic model of Roseobacter denitrificans (strain ATCC 33942 / OCh 114): 1 reaction and 3 genes.
The model assigns no subsystems; reactions are grouped by the KEGG pathway of their KEGG reaction, so a group may be only a fragment of its pathway. Arrows are two-way because the pipeline did not curate directions.

reaction | equation | compartment | EC | gene rule | PMID
(1S,2R)-1-C-(indol-3-yl)glycerol 3-phosphate D-glyceraldehyde-3-phosphate-lyase | indole + D-glyceraldehyde 3-phosphate <-> (1S,2R)-1-C-(indol-3-yl)glycerol 3-phosphate(2-) | intracellular | 4.1.2.8, 4.2.1.20 | RD1_3895 or MetaCyc_GJIZ_3671_MONOMER or MetaCyc_GJIZ_3680_MONOMER | -

Subsystem: Benzoxazinoid biosynthesis